One subsystem of GCA_900537995.1 (dienerlab/2026_strain_course), a genome-scale metabolic model of an organism or community that the file does not name: 51 reactions and 9 genes.

1. Ethanol:NADP+ oxidoreductase, EC 1.1.1.2
   NADP + Ethanol <-> H+ + NADPH + Acetaldehyde  (cytosol)
   Genes: LR027880_1_1262 or LR027880_1_2619 or LR027880_1_2623 or LR027880_1_3381

2. Succinyl-CoA:acetyl-CoA C-acyltransferase, EC 2.3.1.16, 2.3.1.9
   CoA + 3-Oxoadipyl-CoA -> Acetyl-CoA + Succinyl-CoA  (cytosol)
   Genes: LR027880_1_613

3. Acetyl-CoA:acetyl-CoA C-acetyltransferase, EC 2.3.1.16, 2.3.1.9
   2 Acetyl-CoA <-> CoA + Acetoacetyl-CoA  (cytosol)
   Genes: LR027880_1_613

4. (S)-3-Hydroxybutanoyl-CoA:NAD+ oxidoreductase, EC 1.1.1.35
   NAD + (S)-3-Hydroxybutyryl-CoA <-> H+ + NADH + Acetoacetyl-CoA  (cytosol)
   Genes: LR027880_1_614

5. acetyl-CoA:propanoyl-CoA 2-C-acetyltransferase, EC 2.3.1.16, 2.3.1.9
   Acetyl-CoA + Propionyl-CoA <-> CoA + 2-Methylacetoacetyl-CoA  (cytosol)
   Genes: LR027880_1_613

6. butanoyl-CoA:acetyl-CoA C-butanoyltransferase, EC 2.3.1.16, 2.3.1.9
   Acetyl-CoA + Butyryl-CoA <-> CoA + 3-Oxohexanoyl-CoA  (cytosol)
   Genes: LR027880_1_613

7. (S)-Hydroxyhexanoyl-CoA:NAD+ oxidoreductase, EC 1.1.1.35
   NAD + (S)-Hydroxyhexanoyl-CoA <-> H+ + NADH + 3-Oxohexanoyl-CoA  (cytosol)
   Genes: LR027880_1_614

8. Octanoyl-CoA:acetyl-CoA C-acyltransferase, EC 2.3.1.16, 2.3.1.9
   Acetyl-CoA + Octanoyl-CoA <-> CoA + 3-Oxodecanoyl-CoA  (cytosol)
   Genes: LR027880_1_613

9. (S)-Hydroxydecanoyl-CoA:NAD+ oxidoreductase, EC 1.1.1.35
   NAD + (S)-Hydroxydecanoyl-CoA <-> H+ + NADH + 3-Oxodecanoyl-CoA  (cytosol)
   Genes: LR027880_1_614

10. myristoyl-CoA:acetylCoA C-myristoyltransferase, EC 2.3.1.16, 2.3.1.9
   Acetyl-CoA + Myristoyl-CoA <-> CoA + 3-Oxopalmitoyl-CoA  (cytosol)
   Genes: LR027880_1_613

11. (S)-3-Hydroxyhexadecanoyl-CoA:NAD+ oxidoreductase, EC 1.1.1.35
   NAD + (S)-3-Hydroxyhexadecanoyl-CoA <-> H+ + NADH + 3-Oxopalmitoyl-CoA  (cytosol)
   Genes: LR027880_1_614

12. Decanoyl-CoA:acetyl-CoA C-acyltransferase, EC 2.3.1.16, 2.3.1.9
   Acetyl-CoA + Decanoyl-CoA <-> CoA + 3-Oxododecanoyl-CoA  (cytosol)
   Genes: LR027880_1_613

13. (S)-3-Hydroxydodecanoyl-CoA:NAD+ oxidoreductase, EC 1.1.1.35
   NAD + (S)-3-Hydroxydodecanoyl-CoA <-> H+ + NADH + 3-Oxododecanoyl-CoA  (cytosol)
   Genes: LR027880_1_614

14. Hexanoyl-CoA:acetyl-CoA C-acyltransferase, EC 2.3.1.16, 2.3.1.9
   Acetyl-CoA + Hexanoyl-CoA <-> CoA + 3-Oxooctanoyl-CoA  (cytosol)
   Genes: LR027880_1_613

15. (S)-Hydroxyoctanoyl-CoA:NAD+ oxidoreductase, EC 1.1.1.35
   NAD + (S)-Hydroxyoctanoyl-CoA <-> H+ + NADH + 3-Oxooctanoyl-CoA  (cytosol)
   Genes: LR027880_1_614

16. rxn03796, EC 2.3.1.16, 2.3.1.9
   CoA + Benzoyl acetyl-CoA <-> H+ + Acetyl-CoA + Benzoyl-CoA  (cytosol)
   Genes: LR027880_1_613

17. Acyl-CoA:acetyl-CoA C-acyltransferase, EC 2.3.1.16, 2.3.1.9
   Acetyl-CoA + Acyl-CoA <-> CoA + 3-Oxoacyl-CoA  (cytosol)
   Genes: LR027880_1_613

18. (3S)-3-Hydroxyacyl-CoA:NAD+ oxidoreductase, EC 1.1.1.35
   NAD + (S)-3-Hydroxyacyl-CoA <-> H+ + NADH + 3-Oxoacyl-CoA  (cytosol)
   Genes: LR027880_1_614

19. pyruvate ferredoxin oxidoreductase, EC 1.2.7.1
   H+ + CO2 + Acetyl-CoA + 2 Reducedferredoxin <-> Pyruvate + CoA + 2 Oxidizedferredoxin  (cytosol)

20. Butyryl-CoA dehydrogenase (Etf complex), EC 1.3.1.109
   2 NADH + Crotonyl-CoA + 2 Oxidizedferredoxin -> 2 NAD + Butyryl-CoA + 2 Reducedferredoxin  (cytosol)
   Genes: LR027880_1_616 or LR027880_1_617

21. Lauroyl-CoA:acetyl-CoA C-acyltransferase, EC 2.3.1.16, 2.3.1.9
   Acetyl-CoA + Lauroyl-CoA <-> CoA + 3-Oxotetradecanoyl-CoA  (cytosol)
   Genes: LR027880_1_613

22. (S)-3-Hydroxytetradecanoyl-CoA:NAD+ oxidoreductase, EC 1.1.1.35
   H+ + NADH + 3-Oxotetradecanoyl-CoA -> NAD + (S)-3-Hydroxytetradecanoyl-CoA  (cytosol)
   Genes: LR027880_1_614

23. rxn07681, EC 2.3.1.16, 2.3.1.9
   Acetyl-CoA + OPC6-CoA <-> CoA + 3-Oxo-OPC8-CoA  (cytosol)
   Genes: LR027880_1_613

24. rxn07680, EC 1.1.1.35
   NAD + 3-Hydroxy-OPC8-CoA <-> H+ + NADH + 3-Oxo-OPC8-CoA  (cytosol)
   Genes: LR027880_1_614

25. rxn07685, EC 2.3.1.16, 2.3.1.9
   Acetyl-CoA + OPC4-CoA <-> CoA + 3-Oxo-OPC6-CoA  (cytosol)
   Genes: LR027880_1_613

26. rxn07684, EC 1.1.1.35
   NAD + 3-Hydroxy-OPC6-CoA <-> H+ + NADH + 3-Oxo-OPC6-CoA  (cytosol)
   Genes: LR027880_1_614

27. rxn07689, EC 2.3.1.16, 2.3.1.9
   Acetyl-CoA + (+)-7-Isojasmonic acid CoA <-> CoA + 3-Oxo-OPC4-CoA  (cytosol)
   Genes: LR027880_1_613

28. rxn07688, EC 1.1.1.35
   NAD + 3-Hydroxy-OPC4-CoA <-> H+ + NADH + 3-Oxo-OPC4-CoA  (cytosol)
   Genes: LR027880_1_614

29. rxn07727, EC 2.3.1.16, 2.3.1.9
   Acetyl-CoA + (4Z,7Z,10Z,13Z,16Z,19Z)-Docosahexaenoyl-CoA <-> CoA + (6Z,9Z,12Z,15Z,18Z,21Z)-3-Oxotetracosahexa-6,9,12,15,18,21-enoyl-CoA  (cytosol)
   Genes: LR027880_1_613

30. rxn07743, EC 2.3.1.16, 2.3.1.9
   Acetyl-CoA + (4Z,7Z,10Z,13Z,16Z)-Docosapentaenoyl-CoA <-> CoA + (6Z,9Z,12Z,15Z,18Z)-3-Oxotetracosapenta-6,9,12,15,18-enoyl-CoA  (cytosol)
   Genes: LR027880_1_613

31. 7-methyl-3-oxo-6-octenoyl-CoA:acetyl-CoA C-acyltransferase, EC 2.3.1.16, 2.3.1.9
   CoA + 7-Methyl-3-oxo-6-octenoyl-CoA <-> Acetyl-CoA + 5-Methylhex-4-enoyl-CoA  (cytosol)
   Genes: LR027880_1_613

32. 3-methylcrotonyl-CoA:acetyl-CoA C-acyltransferase, EC 2.3.1.16, 2.3.1.9
   CoA + 5-Methyl-3-oxo-4-hexenoyl-CoA <-> H+ + Acetyl-CoA + Dimethylacryloyl-CoA  (cytosol)
   Genes: LR027880_1_613

33. Glycerol:NADP+ oxidoreductase, EC 1.1.1.2
   NADP + Glycerol <-> H+ + NADPH + D-Glyceraldehyde  (cytosol)
   Genes: LR027880_1_1262 or LR027880_1_2619 or LR027880_1_2623 or LR027880_1_3381

34. (R)-Mevalonate:NADP+ oxidoreductase, EC 1.1.1.2
   NADPH + Mevaldate -> NADP + Mevalonic acid  (cytosol)
   Genes: LR027880_1_1262 or LR027880_1_2619 or LR027880_1_2623 or LR027880_1_3381

35. indole-3-ethanol:NADP+ oxidoreductase, EC 1.1.1.2
   NADP + Tryptophol <-> H+ + NADPH + Indoleacetaldehyde  (cytosol)
   Genes: LR027880_1_1262 or LR027880_1_2619 or LR027880_1_2623 or LR027880_1_3381

36. (S)-3-Hydroxybutanoyl-CoA hydro-lyase, EC 4.2.1.55
   (S)-3-Hydroxybutyryl-CoA <-> H2O + Crotonyl-CoA  (cytosol)
   Genes: LR027880_1_3159

37. (3R)-3-Hydroxybutanoyl-CoA hydro-lyase, EC 4.2.1.55
   (R)-3-Hydroxybutanoyl-CoA <-> H2O + Crotonyl-CoA  (cytosol)
   Genes: LR027880_1_3159

38. rxn03874, EC 4.2.1.55
   H2O + H+ + Crotonyl-CoA <-> 3-Hydroxybutanoyl-CoA  (cytosol)
   Genes: LR027880_1_3159

39. rxn02527, EC 1.1.1.-
   H+ + NADH + Butanal <-> NAD + n-Butanol  (cytosol)
   Genes: LR027880_1_1262 or LR027880_1_2619 or LR027880_1_2623

40. rxn02528, EC 1.1.1.2
   H+ + NADPH + Butanal <-> NADP + n-Butanol  (cytosol)
   Genes: LR027880_1_1262 or LR027880_1_2619 or LR027880_1_2623 or LR027880_1_3381

41. 3alpha,7alpha,24-trihydroxy-5beta-cholestanoyl-CoA:NAD+ oxidoreductase, EC 1.1.1.35
   NAD + 3alpha,7alpha,24-Trihydroxy-5beta-cholestanoyl-CoA <-> H+ + NADH + 3alpha,7alpha-Dihydroxy-5beta-24-oxocholestanoyl-CoA  (cytosol)
   Genes: LR027880_1_614

42. acetyl-CoA C-acyltransferase, putative / 3-ketoacyl-CoA thiolase, putative, EC 2.3.1.16, 2.3.1.9
   CoA + 3alpha,7alpha-Dihydroxy-5beta-24-oxocholestanoyl-CoA -> Propionyl-CoA + Chenodeoxyglycocholoyl-CoA  (cytosol)
   Genes: LR027880_1_613

43. 3alpha,7alpha,12alpha,24-tetrahydroxy-5beta-cholestanoyl-CoA:NAD+ oxidoreductase, EC 1.1.1.35
   NAD + 3alpha,7alpha,12alpha,24-Tetrahydroxy-5beta-cholestanoyl-CoA <-> H+ + NADH + 3alpha,7alpha,12alpha-Trihydroxy-5beta-24-oxocholestanoyl-CoA  (cytosol)
   Genes: LR027880_1_614

44. 3alpha,7alpha,12alpha,24-tetrahydroxy-5beta-cholestanoyl-CoA:NAD+ oxidoreductase, EC 1.1.1.35
   NAD + (24R,25R)-3alpha,7alpha,12alpha,24-Tetrahydroxy-5beta-cholestan-26- oyl-CoA <-> H+ + NADH + 3alpha,7alpha,12alpha-Trihydroxy-5beta-24-oxocholestanoyl-CoA  (cytosol)
   Genes: LR027880_1_614

45. 6-Hydroxyhexanoate:NADP+ oxidoreductase, EC 1.1.1.2
   NADP + 6-Hydroxyhexanoate <-> H+ + NADPH + 6-Oxohexanoate  (cytosol)
   Genes: LR027880_1_1262 or LR027880_1_2619 or LR027880_1_2623 or LR027880_1_3381

46. (3S)-3-Hydroxyacyl-CoA:NAD+ oxidoreductase, EC 1.1.1.35
   NAD + (Hydroxymethylphenyl)succinyl-CoA <-> H+ + NADH + Benzoylsuccinyl-CoA  (cytosol)
   Genes: LR027880_1_614

47. (S)-3-hydroxyacyl-CoA:NAD+ oxidoreductase, EC 1.1.1.35
   H+ + NADH + 3-Oxoadipyl-CoA -> NAD + (3S)-3-Hydroxyadipyl-CoA  (cytosol)
   Genes: LR027880_1_614

48. 3-hydroxy-5-methylhex-4-enoyl-CoA:NAD+ oxidoreductase, EC 1.1.1.35
   NAD + 3-Hydroxy-5-methylhex-4-enoyl-CoA <-> H+ + NADH + 5-Methyl-3-oxo-4-hexenoyl-CoA  (cytosol)
   Genes: LR027880_1_614

49. 3-hydroxyacyl-CoA dehydrogenase (3-oxooctadecanoyl-CoA), EC 1.1.1.35
   NAD + (S)-3-Hydroxyoctadecanoyl-CoA -> H+ + NADH + 3-Oxostearoyl-CoA  (cytosol)
   Genes: LR027880_1_614

50. 3-ketoacyl-CoA thiolase, EC 2.3.1.16, 2.3.1.9
   CoA + 3-Oxostearoyl-CoA -> H+ + Acetyl-CoA + Palmitoyl-CoA  (cytosol)
   Genes: LR027880_1_613

51. 3-Hydroxy-2-methylpropanoate:NAD+ oxidoreductase, EC 1.1.1.35
   NAD + (2R)-3-hydroxy-2-methylpropanoate <-> H+ + NADH + (2S)-2-methyl-3-oxopropanoate  (cytosol)
   Genes: LR027880_1_614

Subsystem: pyruvate fermentation to butanol I